Valine, leucine, and isoleucine metabolism in Helicobacter pylori N6
Subsystem of AGORA2 Helicobacter pylori N6, a genome-scale metabolic model of Helicobacter pylori N6, version 2.01. It holds 13 reactions and 7 genes.
Reactions are grouped by the subsystem they have in other AGORA2 strains.

reaction | equation | compartment | EC | gene rule | PMID
(S)-2-Aceto-2-hydroxybutanoate isomerase | (S)-2-Aceto-2-hydroxybutanoate ⇌ (R)-3-Hydroxy-3-methyl-2-oxopentanoate | cytoplasm | 1.1.1.86, 5.4.99.3 | WP_001207793.1 or HPN6_RS08510 or HPN6_RS08510 or WP_001207793.1 | -
(R)-2,3-Dihydroxy-3-methylpentanoate:NADP+ oxidoreductase | (R)-2,3-Dihydroxy-3-methylpentanoate + NADP+ ⇌ (R)-3-Hydroxy-3-methyl-2-oxopentanoate + H+ + NADPH | cytoplasm | 1.1.1.86 | WP_001207793.1 or HPN6_RS08510 or WP_001207793.1 or HPN6_RS08510 | -
Isoleucine Transaminase | 2-Oxoglutarate + L-isoleucine ⇌ 3-methyl-2-oxopentanoate + L-glutamate | cytoplasm | 2.6.1.42 | 102616.3.703_18.peg | -
2-oxoisovalerate dehydrogenase (acylating; 3-methyl-2-oxopentanoate) | 3-methyl-2-oxopentanoate + CoA + NAD+ → 2-methylbutanoyl-CoA(4-) + CO2 + NADH | cytoplasm | 1.2.1.25 | - | -
Leucine Transaminase | 2-Oxoglutarate + L-leucine ⇌ 4-methyl-2-oxopentanoate + L-glutamate | cytoplasm | 2.6.1.42, 2.6.1.6, 2.6.1.67 | 102616.3.703_18.peg | -
2-oxoisovalerate dehydrogenase (acylating; 4-methyl-2-oxopentaoate) | 4-methyl-2-oxopentanoate + CoA + NAD+ ⇌ CO2 + Isovaleryl-CoA + NADH | cytoplasm | 1.2.1.25 | - | -
Valine Transaminase | 2-Oxoglutarate + L-valine ⇌ 3-methyl-2-oxobutanoate + L-glutamate | cytoplasm | 2.6.1.42, 2.6.1.6 | 102616.3.703_18.peg | -
ketol-acid reductoisomerase (2,3-dihydroxy-3-methylbutanoate) | (R)-2,3-Dihydroxy-3-methylbutanoate + NADP+ ⇌ (S)-2-Acetolactate + H+ + NADPH | cytoplasm | 1.1.1.86 | 102616.3.1723.peg | -
(S)-2-Acetolactate isomerase | (S)-2-Acetolactate ⇌ 2-Oxo-3-hydroxyisovalerate | cytoplasm | 5.4.99.3, 1.1.1.86 | 102616.3.1723.peg | -
ketol-acid reductoisomerase (2,3-dihydroxy-3-methylbutanoate) | (R)-2,3-Dihydroxy-3-methylbutanoate + NADP+ ⇌ 2-Oxo-3-hydroxyisovalerate + H+ + NADPH | cytoplasm | 1.1.1.86 | 102616.3.1723.peg | -
ketol-acid reductoisomerase (2-Acetolactate) | (S)-2-Aceto-2-hydroxybutanoate + H+ + NADPH ⇌ (R)-2,3-Dihydroxy-3-methylpentanoate + NADP+ | cytoplasm | 1.1.1.86 | 102616.3.1723.peg | -
2-Methylacetyl-CoA thiolase | 2-methylacetoacetyl-CoA(4-) + CoA → Acetyl-CoA + Propanoyl-CoA | cytoplasm | 2.3.1.16 | HPN6_RS05535 | -
3-oxoacid CoA-transferase (Succinyl-CoA: acetoacetate) | Acetoacetate + Succinyl-CoA ⇌ Acetoacetyl-CoA + Succinate | cytoplasm | 2.8.3.5 | HPN6_RS05545 or HPN6_RS05540 | -